One subsystem of EMBL GEMs Mycobacterium avium subsp avium Env 77, a genome-scale metabolic model of Mycobacterium avium subsp avium Env 77: 4 reactions and 2 genes.
The model file names no subsystems; reactions are grouped by the subsystem or pathway that their identifiers have in BiGG, VMH, KEGG or MetaCyc, so a group may be only a fragment of its pathway.

1. Amidase, EC 3.5.1.4
   H2O + Acetamide -> Acetate + Ammonium  (cytosol)
   Genes: WP_019738659.1

2. Choline dehydrogenase, EC 1.1.1.1
   Choline + Nicotinamide adenine dinucleotide -> Betaine aldehyde + H+ + Nicotinamide adenine dinucleotide - reduced  (cytosol)
   Genes: WP_019735248.1

3. G glutamyltransferase, EC 2.3.2.2
   L-Alanine + Reduced glutathione -> Cys-Gly + 5 L Glutamyl L alanine  (cytosol)

4. NH4OH dissociation
   H+ + Ammonium hydroxide <-> H2O + Ammonium  (cytosol)

Subsystem: Other Amino Acid Metabolism